One subsystem of YL31 (AGStecher/OMM12-Resource), a genome-scale metabolic model of Flavonifractor plautii: 14 reactions and 5 genes.

- NADP + 5-10-Methylenetetrahydrofolate <=> NADPH + 5-10-Methenyltetrahydrofolate in the cytosol. 5,10-methylenetetrahydrofolate:NADP+ oxidoreductase (EC 1.5.1.5), encoded by QQR05780_1.
- H2O + 5-10-Methenyltetrahydrofolate <=> H+ + 10-Formyltetrahydrofolate in the cytosol. 5,10-Methenyltetrahydrofolate 5-hydrolase(decyclizing) (EC 3.5.4.9), encoded by QQR05780_1.
- 5-10-Methylenetetrahydrofolate + dUMP => Dihydrofolate + dTMP in the cytosol. 5,10-Methylenetetrahydrofolate:dUMP C-methyltransferase (EC 2.1.1.45), encoded by QQR07238_1.
- 5-10-Methylenetetrahydrofolate + dUMP + FMNH2 <=> H+ + FMN + Tetrahydrofolate + dTMP in the cytosol. TMDSf (EC 2.1.1.45), encoded by QQR07238_1.
- NAD + Tetrahydrofolate <=> H+ + NADH + Dihydrofolate in the cytosol. 5,6,7,8-Tetrahydrofolate:NAD+ oxidoreductase (EC 1.5.1.3, 1.5.1.4), encoded by QQR05339_1.
- NADP + Tetrahydrofolate <=> H+ + NADPH + Dihydrofolate in the cytosol. 5,6,7,8-Tetrahydrofolate:NADP+ oxidoreductase (EC 1.5.1.3, 1.5.1.4), encoded by QQR05339_1.
- NAD + Dihydrofolate <=> H+ + NADH + Folate in the cytosol. Dihydrofolate:NAD+ oxidoreductase (EC 1.5.1.3, 1.5.1.4), encoded by QQR05339_1.
- H+ + NADPH + Folate => NADP + Dihydrofolate in the cytosol. Dihydrofolate:NADP+ oxidoreductase (EC 1.5.1.3, 1.5.1.4), encoded by QQR05339_1.
- 2 H+ + 2 NADPH + Folate => 2 NADP + Tetrahydrofolate in the cytosol. 5,6,7,8-tetrahydrofolate:NADP+ oxidoreductase (EC 1.5.1.3, 1.5.1.4), encoded by QQR05339_1.
- ATP + Formate + Tetrahydrofolate => Phosphate + ADP + 10-Formyltetrahydrofolate in the cytosol. Formate:tetrahydrofolate ligase (ADP-forming) (EC 6.3.4.3), encoded by QQR05783_1.
- H2O + Glycine + 5-10-Methylenetetrahydrofolate <=> L-Serine + Tetrahydrofolate in the cytosol. 5,10-Methylenetetrahydrofolate:glycine hydroxymethyltransferase (EC 2.1.2.1), encoded by QQR07823_1.
- L-Serine + H4MPT => H2O + Glycine + 5,10-Methylenetetrahydromethanopterin in the cytosol. 5,10-methylenetetrahydromethanopterin:glycine hydroxymethyltransferase (EC 2.1.2.1), encoded by QQR07823_1. Closed in the default model.
- 2 H+ + 2 NADH + Folate => 2 NAD + Tetrahydrofolate in the cytosol. 5,6,7,8-Tetrahydrofolate:NAD+ oxidoreductase (EC 1.5.1.3, 1.5.1.4), encoded by QQR05339_1.
- 5-Methyltetrahydropteroyltri-L-glutamate + Selenohomocysteine <=> Tetrahydropteroyltri-L-glutamate + Selenomethionine in the cytosol. 5-methyltetrahydropteroyltri-L-glutamate:L-selenohomocysteine Se-methyltransferase (EC 2.1.1.14), no gene assigned.

Genes: QQR05339_1, QQR05783_1, QQR07823_1, QQR05780_1, QQR07238_1

Subsystem: folate transformations II